Organism: Drosophila melanogaster
Category: Metabolic

Description
A triglyceride (TG, triacylglycerol, TAG, or triacylglyceride) is an ester derived from glycerol and three fatty acids. Triglycerides are the main constituents of body fat in humans and other animals, as well as vegetable fat (Wikipedia). De novo biosynthesis of triglycerides is also known as the phosphatidic acid pathway. All membrane-localized enzymes are coloured dark green in the image. First, dihydroxyacetone phosphate (or glycerone phosphate) from glycolysis is used by the cytoplasmic enzyme glycerol-3-phosphate dehydrogenase [NAD(+)] to synthesize sn-glycerol 3-phosphate. Second, the mitochondrial outer membrane enzyme glycerol-3-phosphate acyltransferase esterifies an acyl-group to the sn-1 position of sn-glycerol 3-phosphate to form 1-acyl-sn-glycerol 3-phosphate (lysophosphatidic acid or LPA). The next three steps are localized to the endoplasmic reticulum membrane. The enzyme 1-acyl-sn-glycerol-3-phosphate acyltransferase converts LPA into phosphatidic acid (1,2-diacyl-sn-glycerol 3-phosphate) by esterifying an acyl-group to the sn-2 position of the glycerol backbone. Next, phosphatidate phosphatase catalyzes the conversion of phosphatidic acid into diacylglycerol. Last, the enzyme diacylglycerol O-acyltransferase synthesizes triacylglycerol from diacylglycerol and a fatty acyl-CoA.

Steps
1. NADH + Dihydroxyacetone phosphate + Hydrogen Ion => NAD + Glycerol 3-phosphate; catalysed by Glycerol-3-phosphate dehydrogenase [NAD(+)], cytoplasmic (Gpdh)
2. Pentadecanoyl-CoA + Glycerol 3-phosphate => Coenzyme A + LPA(15:0/0:0); catalysed by BcDNA.GH07066 (mino)
3. Transport: LPA(15:0/0:0) [Mitochondrial Outer Membrane] => LPA(15:0/0:0) [Endoplasmic Reticulum Membrane]
4. Stearoyl-CoA + LPA(15:0/0:0) => PA(15:0/18:0) + Coenzyme A; catalysed by 1-acyl-sn-glycerol-3-phosphate acyltransferase (Agpat1)
5. PA(15:0/18:0) + Water => DG(15:0/18:0/0:0) + Phosphate; catalysed by Phosphatidate phosphatase (wun)
6. DG(15:0/18:0/0:0) + Stearidonoyl-CoA => Coenzyme A + TG(15:0/18:0/18:4(6Z,9Z,12Z,15Z)); catalysed by O-acyltransferase (CG8112)

Linked pathways
Glycolysis via Dihydroxyacetone phosphate

Proteins
Putative phosphatidate phosphatase (wun, Q9V576); BcDNA.GH07066 (mino, Q9Y137); O-acyltransferase (CG8112, Q8MYW9); 1-acyl-sn-glycerol-3-phosphate acyltransferase (Agpat1, Q9VYJ4); Glycerol-3-phosphate dehydrogenase [NAD(+)], cytoplasmic (Gpdh, Q9VML0)

Metabolites
Coenzyme A; DG(15:0/18:0/0:0); Dihydroxyacetone phosphate; Glycerol 3-phosphate; Hydrogen Ion; LPA(15:0/0:0); NAD; NADH; PA(15:0/18:0); Pentadecanoyl-CoA; Phosphate; Stearidonoyl-CoA; Stearoyl-CoA; TG(15:0/18:0/18:4(6Z,9Z,12Z,15Z)); Water

Pathway: De Novo Triacylglycerol Biosynthesis TG(15:0/18:0/18:4(6Z,9Z,12Z,15Z)) (SMP0095910, PW096933)